Path2Models BMID000000140954: Zeatin biosynthesis
Organism: Anaplasma marginale (strain Florida)
1 reaction and 1 gene.
The model assigns no subsystems; reactions are grouped by the KEGG pathway of their KEGG reaction, so a group may be only a fragment of its pathway. Arrows are two-way because the pipeline did not curate directions.

reaction | equation | compartment | EC | gene rule | PMID
MNXR59223_i: delta2-isopentenyl-diphosphate:tRNA isopentenyltransferase | Dimethylallyl diphosphate + polynucleotide <-> diphosphate(3-) + tRNA containing 6-isopentenyladenosine | intracellular | 2.5.1.75, 2.5.1.8 | miaA | -